Glycine and Serine Metabolism in Escherichia coli (genome 562.59070)
Subsystem of BiGGr 562_59070, a genome-scale metabolic model of Escherichia coli (genome 562.59070). It holds 18 reactions and 20 genes.
The model file names no subsystems; reactions are grouped by the subsystem or pathway that their identifiers have in BiGG, VMH, KEGG or MetaCyc, so a group may be only a fragment of its pathway.

- NAD(1-) + L-threonine zwitterion -> L-2-amino-3-oxobutanoic acid + hydron + NADH(2-) in the cytosol. L-threonine dehydrogenase (EC 1.1.1.103), encoded by LKCBGMGM_00088 or LKCBGMGM_00122.
- acetyl-CoA(4-) + glycine <-> L-2-amino-3-oxobutanoic acid + coenzyme A(4-) in the cytosol. glycine C-acetyltransferase (EC 2.3.1.29, 2.3.1.37), encoded by LKCBGMGM_00723.
- (S)-2-hydroxyglutarate(2-) + NAD(1-) <-> 2-oxoglutarate(2-) + hydron + NADH(2-) in the cytosol. (S)-alpha-hydroxyglutarate dehydrogenase (EC 1.1.1.272, 1.1.1.399, 1.1.1.), encoded by LKCBGMGM_00881.
- NAD(1-) + (R)-2-hydroxyglutarate(2-) <-> 2-oxoglutarate(2-) + hydron + NADH(2-) in the cytosol. (R)-alpha-hydroxyglutarate dehydrogenase, encoded by LKCBGMGM_00881.
- NADP(3-) + L-serine <-> L-3-oxoalanine zwitterion + hydron + NADPH(4-) in the cytosol. L-serine dehydrogenase (EC 1.1.1.276), encoded by LKCBGMGM_02224.
- NADP(3-) + D-serine <-> L-3-oxoalanine zwitterion + hydron + NADPH(4-) in the cytosol. D-serine dehydrogenase, encoded by LKCBGMGM_02224.
- ATP(4-) + D-glycerate -> 2-phosphonato-D-glycerate(3-) + ADP(3-) + hydron in the cytosol. glycerate kinase (EC 2.7.1.165, 2.7.1.31), encoded by LKCBGMGM_00587.
- H2O + O-phosphonato-L-serine(2-) -> phosphate + L-serine in the periplasm. phospho-L-serine phosphatase (periplasmic) (EC 3.1.3.3), encoded by LKCBGMGM_04357 or LKCBGMGM_03631.
- H2O + dioxygen + sarcosine -> formaldehyde + glycine + hydrogen peroxide in the cytosol. sarcosine oxidase (EC 1.5.3.1), encoded by LKCBGMGM_02823.
- L-serine + (6S)-5,6,7,8-tetrahydrofolate(2-) <-> glycine + H2O + (6R)-5,10-methylenetetrahydrofolate(2-) in the cytosol. glycine hydroxymethyltransferase, reversible (EC 2.1.2.1), encoded by LKCBGMGM_01232.
- 4-hydroxy-L-threonine <-> (Z)-1,2-ethenediol + glycine in the cytosol. 4-hydroxy-L-threonine aldolase, encoded by LKCBGMGM_03070.
- 3-(1H-indol-3-yl)-2-(methylamino)propanoic acid + H2O + dioxygen -> formaldehyde + hydrogen peroxide + L-tryptophan zwitterion in the cytosol. N-methyltryptophan oxidase (EC 1.5.3.2), encoded by LKCBGMGM_02823.
- 3-phosphonato-D-glycerate(3-) + NAD(1-) -> 3-phosphonatooxypyruvate(3-) + hydron + NADH(2-) in the cytosol. phosphoglycerate dehydrogenase (EC 1.1.1.95), encoded by LKCBGMGM_00881.
- 3-phosphonatooxypyruvate(3-) + L-glutamate(1-) -> 2-oxoglutarate(2-) + O-phosphonato-L-serine(2-) in the cytosol. phosphoserine transaminase (EC 2.6.1.52), encoded by LKCBGMGM_03033.
- H2O + O-phosphonato-L-serine(2-) -> phosphate + L-serine in the cytosol. phosphoserine phosphatase (L-serine) (EC 3.1.3.3), encoded by LKCBGMGM_04059.
- L-serine -> ammonium + pyruvate in the cytosol. L-serine deaminase (EC 4.3.1.15, 4.3.1.17, 4.3.1.19), encoded by LKCBGMGM_00596 or LKCBGMGM_01929 or LKCBGMGM_01007 or LKCBGMGM_04726 or LKCBGMGM_00591.
- D-serine -> ammonium + pyruvate in the cytosol. D-serine deaminase (EC 4.3.1.18), encoded by LKCBGMGM_01412.
- (S)-2-hydroxyglutarate(2-) + dioxygen -> 2-oxoglutarate(2-) + hydrogen peroxide in the cytosol. S-2-hydroxyglutarate oxidase, encoded by LKCBGMGM_01154.

Genes: LKCBGMGM_00596, LKCBGMGM_01929, LKCBGMGM_01007, LKCBGMGM_04726, LKCBGMGM_00591, LKCBGMGM_00088, LKCBGMGM_00122, LKCBGMGM_01232, LKCBGMGM_00723, LKCBGMGM_00587, LKCBGMGM_03033, LKCBGMGM_04059, LKCBGMGM_00881, LKCBGMGM_04357, LKCBGMGM_03631, LKCBGMGM_02823, LKCBGMGM_01412, LKCBGMGM_02224, LKCBGMGM_01154, LKCBGMGM_03070